Path2Models BMID000000140551: Cyanoamino acid metabolism
Organism: Thermus scotoductus (strain ATCC 700910 / SA-01)
4 reactions and 5 genes.
The model assigns no subsystems; reactions are grouped by the KEGG pathway of their KEGG reaction, so a group may be only a fragment of its pathway. Arrows are two-way because the pipeline did not curate directions.

reaction | equation | compartment | EC | gene rule | PMID
5,10-Methylenetetrahydrofolate:glycine hydroxymethyltransferase | (6R)-5,10-methylenetetrahydrofolate + H2O + glycine <-> L-serine + (6S)-5,6,7,8-tetrahydrofolate | intracellular | 2.1.2.1 | TSC_c21860 or TSC_c06880 or MetaCyc_GCD4_2183_MONOMER | -
(5-Glutamyl)-peptide:amino-acid 5-glutamyltransferase | H2O + gamma-Glutamyl-beta-cyanoalanine <-> H(+) + 3-cyano-L-alaninate + L-glutamate | intracellular | 2.3.2.2 | TSC_c12020 | -
gamma-Glutamyl-beta-aminopropiononitrile amidohydrolase | H2O + gamma-glutamyl-beta-aminopropiononitrile <-> β-aminopropionitrile + L-glutamate | intracellular | 2.3.2.2 | TSC_c12020 | -
L-Asparagine amidohydrolase | NH4(+) + L-aspartate(1-) <-> L-asparagine zwitterion + H2O | intracellular | 3.5.1.1, 3.5.1.38, 3.5.5.4 | MetaCyc_GCD4_44_MONOMER | -